AGORA2 Escherichia coli P0299438 9: Pyruvate metabolism
Organism: Escherichia coli P0299438 9
24 reactions and 35 genes.

reaction | equation | compartment | EC | gene rule | PMID
ACALD: acetaldehyde dehydrogenase (acetylating) | Acetaldehyde + CoA + NAD+ <-> Acetyl-CoA + H+ + NADH | cytosol | 1.2.1.10 | ECP02994389_RS13170 or ECP02994389_RS06965 | -
ACCOACL: Acetyl-CoA:carbon-dioxide ligase (ADP-forming) | Acetyl-CoA + Carboxybiotin-carboxyl-carrier protein -> Holocarboxylase (biotin covalent bound to Lys residue of apoC) + Malonyl-CoA | cytosol | 6.4.1.2 | ECP02994389_RS00880 and ECP02994389_RS12525 | -
POR4: Pyruvate-flavodoxin oxidoreductase (EC 1.2.7.-) | Acetyl-CoA + CO2 + Reduced ferredoxin <-> CoA + Oxidized ferredoxin + H+ + Pyruvate | cytosol | 1.2.7.1 | ECP02994389_RS07925 | -
LDH_D: D-Lactate Dehydrogenase | D-lactate + NAD+ <-> H+ + NADH + Pyruvate | cytosol | 1.1.1.28 | ECP02994389_RS11560 or ECP02994389_RS07940 | -
PFL: pyruvate formate lyase | CoA + Pyruvate -> Acetyl-CoA + Formate | cytosol | 2.3.1.54 | (ECP02994389_RS04845 or ECP02994389_RS21290 or ECP02994389_RS16615) or (ECP02994389_RS21295 or ECP02994389_RS05290 or ECP02994389_RS04850) | -
PTAr: phosphotransacetylase | Acetyl-CoA + phosphate <-> Acetyl phosphate + CoA | cytosol | 2.3.1.8 | ECP02994389_RS12430 | -
ACKr: acetate kinase | Acetate + ATP <-> Acetyl phosphate + ADP | cytosol | 2.7.2.1 | ECP02994389_RS16620 or ECP02994389_RS12425 | -
ACYP_2: acylphosphatase (2) | Acetyl phosphate + H2O -> Acetate + H+ + phosphate | cytosol | 3.6.1.7 | ECP02994389_RS05635 | -
FHL: Formate-hydrogen lyase | Formate + H+ -> CO2 + Hydrogen | cytosol | 1.2.1.2, 1.12.1.2 | - | -
POX: pyruvate oxidase | H2O + Pyruvate + Ubiquinone-8 -> Acetate + CO2 + Ubiquinol-8 | cytosol | 1.2.2.2 | ECP02994389_RS05130 | -
AKGS: 2-Oxogluterate synthase | CO2 + NADH + Succinyl-CoA -> 2-Oxoglutarate + CoA + NAD+ | cytosol | 1.2.4.2, 1.8.1.4, 2.3.1.61 | ECP02994389_RS03495 or ECP02994389_RS03500 | -
ALCD19: alcohol dehydrogenase (glycerol) | D-Glyceraldehyde + H+ + NADH <-> Glycerol + NAD+ | cytosol | 1.1.1.1 | ECP02994389_RS19235 or ECP02994389_RS06965 or ECP02994389_RS04335 or ECP02994389_RS18755 or ECP02994389_RS22860 | -
LCADi: Lactaldehyde Dehydrogenase | H2O + (S)-lactaldehyde + NAD+ -> 2 H+ + L-lactate + NADH | cytosol | 1.2.1.22 | ECP02994389_RS19230 or ECP02994389_RS07990 | -
L_LACD: L-Lactate dehydrogenase, irreversible | 2 Ferricytochrome c + L-lactate -> 2 Ferrocytochrome C + 2 H+ + Pyruvate | cytosol | - | ECP02994389_RS19325 | -
L_LACD2: L-Lactate dehydrogenase (ubiquinone) | L-lactate + Ubiquinone-8 -> Pyruvate + Ubiquinol-8 | cytosol | 1.1.2.3 | ECP02994389_RS19325 | -
L_LACD3: L-Lactate dehydrogenase (menaquinone) | L-lactate + Menaquinone 8 -> Menaquinol 8 + Pyruvate | cytosol | 1.1.2.3 | ECP02994389_RS19325 | -
ME2: Malic Enzyme (NADP) | L-malate + NADP+ -> CO2 + NADPH + Pyruvate | cytosol | 1.1.1.40 | ECP02994389_RS13210 | -
PPCr: phosphoenolpyruvate carboxylase, reversible | H+ + Oxaloacetate + phosphate <-> CO2 + H2O + Phosphoenolpyruvate | cytosol | 4.1.1.31 | ECP02994389_RS21315 | -
DHAPT: Dihydroxyacetone phosphotransferase | glycerone + Phosphoenolpyruvate -> Dihydroxyacetone phosphate + Pyruvate | cytosol | 2.7.1.121 | ECP02994389_RS06745 or ECP02994389_RS06745 or ECP02994389_RS06745 or ECP02994389_RS06750 or ECP02994389_RS06745 or ECP02994389_RS06755 | -
MGSA: Methylglyoxal Synthase | Dihydroxyacetone phosphate -> methylglyoxal + phosphate | cytosol | 4.2.3.3 | ECP02994389_RS05605 | -
LGTHL: Lactoylglutathione Lyase | Reduced glutathione + methylglyoxal -> (R)-S-lactoylglutathionate(1-) | cytosol | 4.4.1.5 | ECP02994389_RS09180 | -
GLYOX: Hydroxyacylglutathione Hydrolase | H2O + (R)-S-lactoylglutathionate(1-) -> Reduced glutathione + H+ + D-lactate | cytosol | 3.1.2.6 | ECP02994389_RS01020 | -
D_LACD: D-Lactate dehydrogenase irreversible | 2 Ferricytochrome c + D-lactate -> 2 Ferrocytochrome C + 2 H+ + Pyruvate | cytosol | 1.1.2.4, 1.1.2.5 | ECP02994389_RS11560 or ECP02994389_RS07940 | -
LDH_D2: D-lactate dehydrogenase | D-lactate + Ubiquinone-8 -> Pyruvate + Ubiquinol-8 | cytosol | 1.1.2.4 | ECP02994389_RS07940 or ECP02994389_RS11560 | -